pyruvate fermentation to (R)-acetoin II in Nostoc punctiforme
Subsystem of Nostoc-punctiforme (paromita98/RECONSTRUCTION-OF-GENOME-SCALE-METABOLIC-MODEL), a genome-scale metabolic model of Nostoc punctiforme. It holds 9 reactions and 3 genes.

1. pyruvate:pyruvate acetaldehydetransferase (decarboxylating), EC 2.2.1.6, 4.1.3.18
   H+ + 2 Pyruvate → CO2 + ALCTT  (cytosol)
   Genes: NC_010628_1_2128811_2127060 or NC_010628_1_5748961_5747357
   KEGG R00006; MetaNetX MNXR106335

2. 2-Acetolactate carboxy-lyase, EC 4.1.1.5
   H+ + ALCTT → CO2 + ACTN  (cytosol)

3. 2-Acetolactate pyruvate-lyase (carboxylating), EC 2.2.1.6, 4.1.3.18
   ALCTT + TPP ⇌ Pyruvate + 2-Hydroxyethyl-ThPP  (cytosol)
   Genes: NC_010628_1_2128811_2127060 or NC_010628_1_5748961_5747357
   KEGG R03050; MetaNetX MNXR107912

4. pyruvate:thiamin diphosphate acetaldehydetransferase (decarboxylating), EC 2.2.1.6, 4.1.3.18
   H+ + Pyruvate + TPP → CO2 + 2-Hydroxyethyl-ThPP  (cytosol)
   Genes: NC_010628_1_2128811_2127060 or NC_010628_1_5748961_5747357 or NC_010628_1_2590894_2592600
   KEGG R00014; MetaNetX MNXR102428

5. (S)-2-Aceto-2-hydroxybutanoate pyruvate-lyase (carboxylating), EC 2.2.1.6, 4.1.3.18
   2-Hydroxyethyl-ThPP + 2-Oxobutyrate ⇌ TPP + 2-Aceto-2-hydroxybutanoate  (cytosol)
   Genes: NC_010628_1_2128811_2127060 or NC_010628_1_5748961_5747357

6. (S)-2-Acetolactate pyruvate-lyase (carboxylating), EC 2.2.1.6, 4.1.3.18
   TPP + (2S)-2-hydroxy-2-methyl-3-oxobutanoate ⇌ Pyruvate + 2-Hydroxyethyl-ThPP  (cytosol)
   Genes: NC_010628_1_2128811_2127060 or NC_010628_1_5748961_5747357

7. pyruvate:2-oxobutanoate acetaldehydetransferase (decarboxylating), EC 2.2.1.6, 4.1.3.18
   H+ + Pyruvate + 2-Oxobutyrate → CO2 + 2-Aceto-2-hydroxybutanoate  (cytosol)
   Genes: NC_010628_1_2128811_2127060 or NC_010628_1_5748961_5747357

8. pyruvate:pyruvate acetaldehydetransferase (decarboxylating), EC 2.2.1.6, 4.1.3.18
   H+ + 2 Pyruvate → CO2 + (2S)-2-hydroxy-2-methyl-3-oxobutanoate  (cytosol)
   Genes: NC_010628_1_2128811_2127060 or NC_010628_1_5748961_5747357

9. (S)-2-Hydroxy-2-methyl-3-oxobutanoate carboxy-lyase, EC 4.1.1.5
   H+ + (2S)-2-hydroxy-2-methyl-3-oxobutanoate → CO2 + (-)-acetoin  (cytosol)